A KEGG organism pathway
Organism: Brevundimonas bullata (Prokaryotes > Bacteria > Alphaproteobacteria > Brevundimonas) (part 6 of 7)
Derived from the reference map by orthology, which does not show that the pathway is active here.

## Further reactions
- D-Phenylalanine <=> Phenylpyruvate. D-Phenylalanine + 2-Oxoglutarate <=> Phenylpyruvate + D-Glutamate (R01582, EC 2.6.1.21). Catalysed by D-alanine transaminase: U0030_08505.
- 2-Phenylacetamide <=> Phenylacetic acid. 2-Phenylacetamide + H2O <=> Phenylacetic acid + Ammonia (R02540, EC 3.5.1.4). Catalysed by amidase: U0030_03880.
- 2,5-Dihydroxybenzoate <=> Maleylpyruvate. 2,5-Dihydroxybenzoate + Oxygen <=> Maleylpyruvate (R02656, EC 1.13.11.4). Catalysed by gentisate 1,2-dioxygenase: gtdA (U0030_10905).
- 3-Fumarylpyruvate <=> Fumarate + Pyruvate. 3-Fumarylpyruvate + H2O <=> Fumarate + Pyruvate (R01085, EC 3.7.1.20). Catalysed by fumarylpyruvate hydrolase: U0030_10900, U0030_15325.
- L-Phenylalanine <=> 2-Phenylacetamide. L-Phenylalanine + Oxygen <=> 2-Phenylacetamide + CO2 (R00698, EC 1.11.1.21). Catalysed by catalase-peroxidase: katG (U0030_15525).
- L-Phenylalanine <=> L-Tyrosine. Tetrahydrobiopterin + L-Phenylalanine + Oxygen <=> Dihydrobiopterin + L-Tyrosine + H2O (R01795, EC 1.14.16.1). Catalysed by phenylalanine-4-hydroxylase: phhA (U0030_10185).
- Ferulate <=> Feruloyl-CoA. Ferulate + CoA + ATP <=> Feruloyl-CoA + Products of ATP breakdown (R05744, EC 6.2.1.34). Catalysed by trans-feruloyl-CoA synthase: U0030_02550.
- 4-Coumaryl alcohol <=> p-Hydroxyphenyl lignin (R04007, EC 1.11.1.21). Catalysed by catalase-peroxidase: katG.
- Coniferyl alcohol <=> Guaiacyl lignin (R02596, EC 1.11.1.21). Catalysed by catalase-peroxidase: katG.
- Sinapyl alcohol <=> Syringyl lignin (R03919, EC 1.11.1.21). Catalysed by catalase-peroxidase: katG.
- Itaconate <=> Itaconyl-CoA. ATP + Itaconate + CoA <=> ADP + Orthophosphate + Itaconyl-CoA (R02404, EC 6.2.1.5). Catalysed by succinyl-CoA synthetase alpha subunit: sucD; succinyl-CoA synthetase beta subunit: sucC.
- Itaconate <=> Itaconyl-CoA. Succinyl-CoA + Itaconate <=> Succinate + Itaconyl-CoA (R02407, EC 2.8.3.-). Catalysed by itaconate CoA-transferase: U0030_14895.
- 2-Aminomuconate <=> gamma-Oxalocrotonate. 2-Aminomuconate + H2O <=> gamma-Oxalocrotonate + Ammonia (R03887, EC 3.5.99.5). Catalysed by 2-aminomuconate deaminase: U0030_00115.
- GTP <=> GMP. GTP + H2O <=> GMP + Diphosphate (R00426, EC 3.6.1.9). Catalysed by nucleoside triphosphate diphosphatase: mazG.
- GTP <=> Guanosine 3'-diphosphate 5'-triphosphate. ATP + GTP <=> AMP + Guanosine 3'-diphosphate 5'-triphosphate (R00429, EC 2.7.6.5). Catalysed by GTP diphosphokinase / guanosine-3',5'-bis(diphosphate) 3'-diphosphatase: U0030_09335.
- Guanosine 3'-diphosphate 5'-triphosphate <=> Guanosine 3',5'-bis(diphosphate). Guanosine 3'-diphosphate 5'-triphosphate + H2O <=> Guanosine 3',5'-bis(diphosphate) + Orthophosphate (R03409, EC 3.6.1.11, 3.6.1.40). Catalysed by exopolyphosphatase / guanosine-5'-triphosphate,3'-diphosphate pyrophosphatase: U0030_08590, U0030_10195.
- Guanosine 3',5'-bis(diphosphate) <=> GDP. Guanosine 3',5'-bis(diphosphate) + H2O <=> GDP + Diphosphate (R00336, EC 3.1.7.2). Catalysed by GTP diphosphokinase / guanosine-3',5'-bis(diphosphate) 3'-diphosphatase: U0030_09335.
- GDP <=> GTP. GTP + Pyruvate <=> GDP + Phosphoenolpyruvate (R00430, EC 2.7.1.40). Catalysed by pyruvate kinase: pyk.
- Guanine <=> GMP. GMP + Diphosphate <=> Guanine + 5-Phospho-alpha-D-ribose 1-diphosphate (R01229, EC 2.4.2.8). Catalysed by hypoxanthine phosphoribosyltransferase: U0030_13375.
- Xanthine <=> Xanthosine 5'-phosphate. Xanthosine 5'-phosphate + Diphosphate <=> Xanthine + 5-Phospho-alpha-D-ribose 1-diphosphate (R02142, EC 2.4.2.8). Catalysed by hypoxanthine phosphoribosyltransferase: U0030_13375.
- Xanthosine 5'-phosphate <=> Xanthosine. Xanthosine 5'-phosphate + H2O <=> Xanthosine + Orthophosphate (R02719, EC 3.1.3.5). Catalysed by 5'/3'-nucleotidase: surE.
- dGTP <=> dGMP. dGTP + H2O <=> dGMP + Diphosphate (R01855, EC 3.6.1.-). Catalysed by XTP/dITP diphosphohydrolase: rdgB (U0030_15480).
- dGTP <=> Deoxyguanosine. dGTP + H2O <=> Deoxyguanosine + Triphosphate (R01856, EC 3.1.5.1). Catalysed by dGTPase: U0030_03035.
- Deoxyguanosine <=> dGMP. dGMP + H2O <=> Deoxyguanosine + Orthophosphate (R01968, EC 3.1.3.5, 3.1.3.89). Catalysed by 5'/3'-nucleotidase: surE; 5'-nucleotidase: U0030_04270.
- Dihydrofolate <=> Folate. Dihydrofolate + NAD+ <=> Folate + NADH + H+ (R02235, EC 1.5.1.3). Catalysed by dihydrofolate reductase: U0030_07020.
- Folate <=> Tetrahydrofolate. Tetrahydrofolate + 2 NAD+ <=> Folate + 2 NADH + 2 H+ (R00937, EC 1.5.1.3). Catalysed by dihydrofolate reductase: U0030_07020.
- Tetrahydrofolate <=> 10-Formyltetrahydrofolate. 10-Formyltetrahydrofolate + H2O <=> Formate + Tetrahydrofolate (R00944, EC 3.5.1.10). Catalysed by formyltetrahydrofolate deformylase: purU (U0030_11585).
- Folinic acid <=> 5,10-Methenyltetrahydrofolate. ATP + Folinic acid + H+ <=> ADP + Orthophosphate + 5,10-Methenyltetrahydrofolate (R02301, EC 6.3.3.2). Catalysed by 5-formyltetrahydrofolate cyclo-ligase: U0030_11670.
- Tetrahydrofolate <=> 10-Formyltetrahydrofolate. L-Methionyl-tRNA + 10-Formyltetrahydrofolate <=> Tetrahydrofolate + N-Formylmethionyl-tRNA (R03940, EC 2.1.2.9). Catalysed by methionyl-tRNA formyltransferase: fmt (U0030_13265).
- Tetrahydrofolate <=> 5,10-Methenyltetrahydrofolate. 5'-Phosphoribosylglycinamide + 5,10-Methenyltetrahydrofolate + H2O <=> 5'-Phosphoribosyl-N-formylglycinamide + Tetrahydrofolate (R04326, EC 2.1.2.2). Catalysed by phosphoribosylglycinamide formyltransferase 1: purN.
- Folate <=> Tetrahydrofolate. Tetrahydrofolate + 2 NADP+ <=> Folate + 2 NADPH + 2 H+ (R00940, EC 1.5.1.3). Catalysed by dihydrofolate reductase: U0030_07020.
- Dihydrofolate <=> Folate. Dihydrofolate + NADP+ <=> Folate + NADPH + H+ (R02236, EC 1.5.1.3). Catalysed by dihydrofolate reductase: U0030_07020.
- L-Methionine <=> Methanethiol. O-Acetyl-L-homoserine + Methanethiol <=> L-Methionine + Acetate (R00651, EC 2.5.1.49). Catalysed by O-acetylhomoserine (thiol)-lyase: U0030_10460.
- Thiosulfate <=> Sulfite. Thiosulfate + Cyanide ion <=> Sulfite + Thiocyanate (R01931, EC 2.8.1.1). Catalysed by thiosulfate/3-mercaptopyruvate sulfurtransferase: sseA.
- AMP <=> Adenine. AMP + H2O <=> Adenine + D-Ribose 5-phosphate (R00182, EC 3.2.2.4). Catalysed by AMP nucleosidase: U0030_14490.
- Adenosine <=> Adenine. Adenosine + Orthophosphate <=> Adenine + alpha-D-Ribose 1-phosphate (R01561, EC 2.4.2.1). Catalysed by purine-nucleoside/S-methyl-5'-thioadenosine phosphorylase / adenosine deaminase: U0030_11305.
- ATP <=> AMP. ATP + H2O <=> AMP + Diphosphate (R00087, EC 3.6.1.9). Catalysed by nucleoside triphosphate diphosphatase: mazG.
- dATP <=> dADP. dATP + Pyruvate <=> dADP + Phosphoenolpyruvate (R01138, EC 2.7.1.40). Catalysed by pyruvate kinase: pyk.
- dADP <=> dAMP. ATP + dAMP <=> ADP + dADP (R01547, EC 2.7.4.3). Catalysed by adenylate kinase: U0030_04825.
- dAMP <=> Deoxyadenosine. dAMP + H2O <=> Deoxyadenosine + Orthophosphate (R02088, EC 3.1.3.5, 3.1.3.89). Catalysed by 5'/3'-nucleotidase: surE; 5'-nucleotidase: U0030_04270.
- L-Methionine <=> Methanethiol. L-Methionine + H2O <=> Methanethiol + Ammonia + 2-Oxobutanoate (R00654, EC 4.4.1.11). Catalysed by methionine-gamma-lyase: U0030_14800.
- L-Methionine <=> L-Methionine S-oxide. L-Methionine + Thioredoxin disulfide + H2O <=> L-Methionine S-oxide + Thioredoxin (R02025, EC 1.8.4.14). Catalysed by L-methionine (R)-S-oxide reductase: U0030_11490.
- Cob(I)yrinate a,c diamide <=> Adenosyl cobyrinate a,c diamide. Cob(I)yrinate a,c diamide + ATP <=> Adenosyl cobyrinate a,c diamide + Triphosphate (R05220, EC 2.5.1.17). Catalysed by cob(I)alamin adenosyltransferase: U0030_14020; cob(I)alamin adenosyltransferase: cobO.
- Hypoxanthine <=> Adenine. Adenine + H2O <=> Hypoxanthine + Ammonia (R01244, EC 3.5.4.2). Catalysed by adenine deaminase: U0030_03130.
- IMP <=> Hypoxanthine. IMP + Diphosphate <=> Hypoxanthine + 5-Phospho-alpha-D-ribose 1-diphosphate (R01132, EC 2.4.2.8). Catalysed by hypoxanthine phosphoribosyltransferase: U0030_13375.
- Dimethylallyl diphosphate <=> tRNA containing 6-isopentenyladenosine. Dimethylallyl diphosphate + tRNA adenine <=> Diphosphate + tRNA containing 6-isopentenyladenosine (R01122, EC 2.5.1.75). Catalysed by tRNA dimethylallyltransferase: miaA (U0030_06585).
- 3-Methyl-2-oxobutanoic acid <=> L-Valine. L-Valine + H2O + NAD+ <=> 3-Methyl-2-oxobutanoic acid + Ammonia + NADH + H+ (R01434, EC 1.4.1.9). Catalysed by leucine dehydrogenase: U0030_11210.
- 3-Methyl-2-oxobutanoic acid <=> [Dihydrolipoyllysine-residue (2-methylpropanoyl)transferase] S-(2-methylpropanoyl)dihydrolipoyllysine. 3-Methyl-2-oxobutanoic acid + Enzyme N6-(lipoyl)lysine <=> [Dihydrolipoyllysine-residue (2-methylpropanoyl)transferase] S-(2-methylpropanoyl)dihydrolipoyllysine + CO2 (R01701, EC 1.2.4.4). Catalysed by 2-oxoisovalerate dehydrogenase E1 component subunit alpha: U0030_13460; 2-oxoisovalerate dehydrogenase E1 component subunit beta: U0030_13465.
- 2-Oxobutanoate <=> 2-(alpha-Hydroxypropyl)thiamine diphosphate. 2-Oxobutanoate + Thiamin diphosphate <=> 2-(alpha-Hydroxypropyl)thiamine diphosphate + CO2 (R10996, EC 1.2.4.4). Catalysed by 2-oxoisovalerate dehydrogenase E1 component subunit alpha: U0030_13460; 2-oxoisovalerate dehydrogenase E1 component subunit beta: U0030_13465.
- 2-(alpha-Hydroxypropyl)thiamine diphosphate <=> Enzyme N6-(S-propyldihydrolipoyl)lysine. 2-(alpha-Hydroxypropyl)thiamine diphosphate + Enzyme N6-(lipoyl)lysine <=> Enzyme N6-(S-propyldihydrolipoyl)lysine + Thiamin diphosphate (R10997, EC 1.2.4.4). Catalysed by 2-oxoisovalerate dehydrogenase E1 component subunit alpha: U0030_13460; 2-oxoisovalerate dehydrogenase E1 component subunit beta: U0030_13465.
- (S)-3-Methyl-2-oxopentanoic acid <=> L-Isoleucine. L-Isoleucine + NAD+ + H2O <=> (S)-3-Methyl-2-oxopentanoic acid + Ammonia + NADH + H+ (R02196, EC 1.4.1.9). Catalysed by leucine dehydrogenase: U0030_11210.
- (S)-3-Methyl-2-oxopentanoic acid <=> [Dihydrolipoyllysine-residue (2-methylpropanoyl)transferase] S-(2-methylbutanoyl)dihydrolipoyllysine. (S)-3-Methyl-2-oxopentanoic acid + Enzyme N6-(lipoyl)lysine <=> [Dihydrolipoyllysine-residue (2-methylpropanoyl)transferase] S-(2-methylbutanoyl)dihydrolipoyllysine + CO2 (R04225, EC 1.2.4.4). Catalysed by 2-oxoisovalerate dehydrogenase E1 component subunit alpha: U0030_13460; 2-oxoisovalerate dehydrogenase E1 component subunit beta: U0030_13465.
- (S)-2-Methylbutanoyl-CoA <=> [Dihydrolipoyllysine-residue (2-methylpropanoyl)transferase] S-(2-methylbutanoyl)dihydrolipoyllysine. (S)-2-Methylbutanoyl-CoA + Enzyme N6-(dihydrolipoyl)lysine <=> CoA + [Dihydrolipoyllysine-residue (2-methylpropanoyl)transferase] S-(2-methylbutanoyl)dihydrolipoyllysine (R03174, EC 2.3.1.168). Catalysed by 2-oxoisovalerate dehydrogenase E2 component (dihydrolipoyl transacylase): U0030_13470.
- D-Fructose 1-phosphate <=> Glycerone phosphate. D-Fructose 1-phosphate <=> Glycerone phosphate + D-Glyceraldehyde (R02568, EC 4.1.2.13). Catalysed by fructose-bisphosphate aldolase, class II: fba.
- D-Mannose <=> D-Mannose 6-phosphate. Protein N(pi)-phospho-L-histidine + D-Mannose <=> Protein histidine + D-Mannose 6-phosphate (R02630, EC 2.7.1.191). Catalysed by mannose PTS system EIIA component: U0030_13840.
- beta-D-Glucose <=> beta-D-Glucose 6-phosphate. ATP + beta-D-Glucose <=> ADP + beta-D-Glucose 6-phosphate (R01600, EC 2.7.1.2). Catalysed by glucokinase: glk.
- CTP <=> CMP. CTP + H2O <=> CMP + Diphosphate (R00515, EC 3.6.1.9, 3.6.1.-). Catalysed by nucleoside triphosphate diphosphatase: mazG; nucleoside triphosphate pyrophosphatase: U0030_04405, U0030_15660.
- CMP <=> Cytidine. CMP + H2O <=> Cytidine + Orthophosphate (R00511, EC 3.1.3.5). Catalysed by 5'/3'-nucleotidase: surE.
- CMP <=> Cytidine. ATP + Cytidine <=> ADP + CMP (R00513, EC 2.7.1.48). Catalysed by uridine kinase: udk (U0030_09935).
- CMP <=> Cytidine. UTP + Cytidine <=> UDP + CMP (R00516). Catalysed by uridine kinase: udk.
- CMP <=> Cytidine. GTP + Cytidine <=> GDP + CMP (R00517, EC 2.7.1.48). Catalysed by uridine kinase: udk.
- CMP <=> Cytidine. dATP + Cytidine <=> dADP + CMP (R01548). Catalysed by uridine kinase: udk.
- CMP <=> Cytidine. dGTP + Cytidine <=> dGDP + CMP (R02091). Catalysed by uridine kinase: udk.
- CMP <=> Cytidine. dCTP + Cytidine <=> dCDP + CMP (R02371). Catalysed by uridine kinase: udk.
- CMP <=> Cytidine. dUTP + Cytidine <=> dUDP + CMP (R02372). Catalysed by uridine kinase: udk.
- CDP <=> CMP. ATP + CMP <=> ADP + CDP (R00512, EC 2.7.4.25). Catalysed by CMP/dCMP kinase: cmk (U0030_00770).
- dCTP <=> dUTP. dCTP + H2O <=> dUTP + Ammonia (R02325, EC 3.5.4.13). Catalysed by dCTP deaminase: U0030_14360.
- dUDP <=> dUMP. ATP + dUMP <=> ADP + dUDP (R02098, EC 2.7.4.9). Catalysed by dTMP kinase: tmk.
- D-Lysine <=> 6-Amino-2-oxohexanoate. D-Lysine + 2-Oxo acid <=> 6-Amino-2-oxohexanoate + D-Amino acid (R02851, EC 2.6.1.21). Catalysed by D-alanine transaminase: U0030_08505.
- L-Serine <=> L-Cysteine. L-Serine + Hydrogen sulfide <=> L-Cysteine + H2O (R00891, EC 4.2.1.22). Catalysed by cystathionine beta-synthase: U0030_05130.
- L-Serine <=> 5,10-Methylenetetrahydromethanopterin. L-Serine + 5,6,7,8-Tetrahydromethanopterin <=> 5,10-Methylenetetrahydromethanopterin + Glycine + H2O (R09099, EC 2.1.2.1). Catalysed by glycine hydroxymethyltransferase: glyA.
- N-Acetyl-D-glucosamine <=> N-Acetyl-alpha-D-glucosamine 1-phosphate. N-Acetyl-D-glucosamine + ATP <=> N-Acetyl-alpha-D-glucosamine 1-phosphate + ADP (R08968, EC 2.7.1.162, 2.7.1.-). Catalysed by N-acetylmuramate 1-kinase: U0030_14525.
- Chitobiose <=> N-Acetyl-D-glucosamine. Chitobiose + H2O <=> 2 N-Acetyl-D-glucosamine (R00022, EC 3.2.1.52). Catalysed by beta-N-acetylhexosaminidase: nagZ (U0030_03045).
- Uroporphyrinogen I <=> Coproporphyrinogen I. Uroporphyrinogen I <=> Coproporphyrinogen I + 4 CO2 (R04972, EC 4.1.1.37). Catalysed by uroporphyrinogen decarboxylase: hemE.
- Heme <=> Heme O. Heme + H2O + trans,trans-Farnesyl diphosphate <=> Heme O + Diphosphate (R07411, EC 2.5.1.141). Catalysed by heme o synthase: U0030_00840.
- Heme O <=> Heme A. Heme O + H2O + 2 Acceptor <=> Heme A + 2 Reduced acceptor (R07412, EC 1.17.99.9). Catalysed by heme a synthase: U0030_06265.
- Hydroxyproline <=> L-1-Pyrroline-3-hydroxy-5-carboxylate. Hydroxyproline + NAD+ <=> L-1-Pyrroline-3-hydroxy-5-carboxylate + NADH + H+ (R03291, EC 1.5.1.2). Catalysed by pyrroline-5-carboxylate reductase: U0030_11275.
- Hydroxyproline <=> L-1-Pyrroline-3-hydroxy-5-carboxylate. Hydroxyproline + NADP+ <=> L-1-Pyrroline-3-hydroxy-5-carboxylate + NADPH + H+ (R03293, EC 1.5.1.2). Catalysed by pyrroline-5-carboxylate reductase: U0030_11275.
- alpha-D-Ribose 1-phosphate <=> D-Ribose 5-phosphate (R01057, EC 5.4.2.2). Catalysed by phosphoglucomutase: U0030_03985; phosphomannomutase / phosphoglucomutase: U0030_14790.
- UMP <=> UTP. UTP + H2O <=> UMP + Diphosphate (R00662, EC 3.6.1.9, 3.6.1.-). Catalysed by nucleoside triphosphate diphosphatase: mazG; nucleoside triphosphate pyrophosphatase: U0030_04405, U0030_15660.
- UMP <=> Uridine. UMP + H2O <=> Uridine + Orthophosphate (R00963, EC 3.1.3.5). Catalysed by 5'/3'-nucleotidase: surE.
- UMP <=> Uridine. UTP + Uridine <=> UDP + UMP (R00967). Catalysed by uridine kinase: udk.
- UMP <=> Uridine. GTP + Uridine <=> GDP + UMP (R00968, EC 2.7.1.48). Catalysed by uridine kinase: udk.
- UMP <=> Uridine. ITP + Uridine <=> IDP + UMP (R00970). Catalysed by uridine kinase: udk.
- UMP <=> Uridine. dGTP + Uridine <=> dGDP + UMP (R01880). Catalysed by uridine kinase: udk.
- UMP <=> Uridine. dTTP + Uridine <=> dTDP + UMP (R02097). Catalysed by uridine kinase: udk.
- UMP <=> Uridine. dCTP + Uridine <=> dCDP + UMP (R02327). Catalysed by uridine kinase: udk.
- UMP <=> Uridine. dUTP + Uridine <=> dUDP + UMP (R02332). Catalysed by uridine kinase: udk.
- Riboflavin <=> FMN. FMN + H2O <=> Riboflavin + Orthophosphate (R00548, EC 3.1.3.2). Catalysed by acid phosphatase (class A): U0030_00405, U0030_06035.
- Thiamin diphosphate <=> Thiamin monophosphate. Thiamin diphosphate + H2O <=> Thiamin monophosphate + Orthophosphate (R00615, EC 3.6.1.-). Catalysed by ribosome biogenesis GTPase / thiamine phosphate phosphatase: rsgA.
- Thiamin diphosphate <=> Thiamin triphosphate. Thiamin diphosphate + ADP <=> Thiamin triphosphate + AMP (R11319, EC 2.7.4.3). Catalysed by adenylate kinase: U0030_04825.
- Inositol 1-phosphate <=> myo-Inositol. Inositol 1-phosphate + H2O <=> myo-Inositol + Orthophosphate (R01185, EC 3.1.3.25). Catalysed by myo-inositol-1(or 4)-monophosphatase: U0030_03320, U0030_03575.
- Triacylated phosphatidyl-myo-inositol dimannoside <=> Triacylated phosphatidyl-myo-inositol trimannoside. GDP-D-mannose + Triacylated phosphatidyl-myo-inositol dimannoside <=> GDP + Triacylated phosphatidyl-myo-inositol trimannoside (R11994, EC 2.4.1.-). Catalysed by alpha-1,6-mannosyltransferase: U0030_09630.
- Menaquinone <=> Menaquinol. Menaquinone + H+ + NADH <=> Menaquinol + NAD+ (R02964, EC 1.6.5.2). Catalysed by NAD(P)H dehydrogenase (quinone): U0030_02660; NAD(P)H dehydrogenase (quinone): wrbA (U0030_08465).
- 2-Polyprenyl-6-methoxyphenol <=> 2-Polyprenyl-6-methoxy-1,4-benzoquinone. 2-Polyprenyl-6-methoxyphenol + Oxygen <=> 2-Polyprenyl-6-methoxy-1,4-benzoquinone + H2O (R08773, EC 1.14.13.-). Catalysed by 2-octaprenyl-6-methoxyphenol hydroxylase: U0030_15790.
- 2-Polyprenyl-6-methoxy-1,4-benzoquinone <=> 2-Polyprenyl-3-methyl-6-methoxy-1,4-benzoquinone. 2-Polyprenyl-6-methoxy-1,4-benzoquinone + S-Adenosyl-L-methionine <=> 2-Polyprenyl-3-methyl-6-methoxy-1,4-benzoquinone + S-Adenosyl-L-homocysteine (R08774). Catalysed by demethylmenaquinone methyltransferase / 2-methoxy-6-polyprenyl-1,4-benzoquinol methylase: U0030_13965.
- 2-Polyprenyl-3-methyl-6-methoxy-1,4-benzoquinone <=> 2-Polyprenyl-3-methyl-5-hydroxy-6-methoxy-1,4-benzoquinone. 2-Polyprenyl-3-methyl-6-methoxy-1,4-benzoquinone + Reduced acceptor + Oxygen <=> 2-Polyprenyl-3-methyl-5-hydroxy-6-methoxy-1,4-benzoquinone + Acceptor + H2O (R08775, EC 1.14.13.-). Catalysed by 3-demethoxyubiquinol 3-hydroxylase: U0030_11115, U0030_13010.
- Links Ubiquinol and Ubiquinone. 2 Ubiquinol + Oxygen + 4 H+ <=> 2 Ubiquinone + 2 H2O + 4 H+ (R11325, EC 7.1.1.7). Catalysed by cytochrome bd ubiquinol oxidase subunit I: U0030_04540; cytochrome bd ubiquinol oxidase subunit II: cydB (U0030_04545).
- Links Ubiquinol and Ubiquinone. 2 Ubiquinol + Oxygen + 8 H+ <=> 2 Ubiquinone + 2 H2O + 8 H+ (R11335, EC 7.1.1.3). Catalysed by cytochrome o ubiquinol oxidase subunit II: cyoA (U0030_03810); cytochrome o ubiquinol oxidase subunit I: cyoB (U0030_03815).
- meso-2,6-Diaminoheptanedioate <=> UDP-N-acetylmuramoyl-L-alanyl-gamma-D-glutamyl-meso-2,6-diaminopimelate. ATP + UDP-N-acetylmuramoyl-L-alanyl-D-glutamate + meso-2,6-Diaminoheptanedioate <=> ADP + Orthophosphate + UDP-N-acetylmuramoyl-L-alanyl-gamma-D-glutamyl-meso-2,6-diaminopimelate (R02788, EC 6.3.2.13). Catalysed by UDP-N-acetylmuramoyl-L-alanyl-D-glutamate--2,6-diaminopimelate ligase: U0030_11430.
- UDP-N-acetylmuramoyl-L-alanyl-gamma-D-glutamyl-meso-2,6-diaminopimelate <=> UDP-N-acetylmuramoyl-L-alanyl-D-glutamyl-6-carboxy-L-lysyl-D-alanyl-D-alanine. ATP + UDP-N-acetylmuramoyl-L-alanyl-gamma-D-glutamyl-meso-2,6-diaminopimelate + D-Alanyl-D-alanine <=> ADP + Orthophosphate + UDP-N-acetylmuramoyl-L-alanyl-D-glutamyl-6-carboxy-L-lysyl-D-alanyl-D-alanine (R04617, EC 6.3.2.10). Catalysed by UDP-N-acetylmuramoyl-tripeptide--D-alanyl-D-alanine ligase: murF (U0030_11425).
- UDP-N-acetylmuramoyl-L-alanyl-D-glutamyl-6-carboxy-L-lysyl-D-alanyl-D-alanine <=> Undecaprenyl-diphospho-N-acetylmuramoyl-L-alanyl-D-glutamyl-meso-2,6-diaminopimeloyl-D-alanyl-D-alanine. UDP-N-acetylmuramoyl-L-alanyl-D-glutamyl-6-carboxy-L-lysyl-D-alanyl-D-alanine + di-trans,poly-cis-Undecaprenyl phosphate <=> UMP + Undecaprenyl-diphospho-N-acetylmuramoyl-L-alanyl-D-glutamyl-meso-2,6-diaminopimeloyl-D-alanyl-D-alanine (R05630, EC 2.7.8.13). Catalysed by phospho-N-acetylmuramoyl-pentapeptide-transferase: mraY (U0030_11420).
- Undecaprenyl-diphospho-N-acetylmuramoyl-L-alanyl-D-glutamyl-meso-2,6-diaminopimeloyl-D-alanyl-D-alanine <=> Undecaprenyl-diphospho-N-acetylmuramoyl-(N-acetylglucosamine)-L-alanyl-D-glutamyl-meso-2,6-diaminopimeloyl-D-alanyl-D-alanine. Undecaprenyl-diphospho-N-acetylmuramoyl-L-alanyl-D-glutamyl-meso-2,6-diaminopimeloyl-D-alanyl-D-alanine + UDP-N-acetyl-alpha-D-glucosamine <=> Undecaprenyl-diphospho-N-acetylmuramoyl-(N-acetylglucosamine)-L-alanyl-D-glutamyl-meso-2,6-diaminopimeloyl-D-alanyl-D-alanine + UDP (R05032, EC 2.4.1.227). Catalysed by UDP-N-acetylglucosamine--N-acetylmuramyl-(pentapeptide) pyrophosphoryl-undecaprenol N-acetylglucosamine transferase: murG (U0030_11405).
- UDP-glucose <=> D-Glucose 1-phosphate. UDP-glucose + H2O <=> UMP + D-Glucose 1-phosphate (R00287, EC 3.6.1.9). Catalysed by nucleoside triphosphate diphosphatase: mazG.
- Sucrose <=> D-Glucose + D-Fructose. Sucrose + H2O <=> D-Fructose + D-Glucose (R00801, EC 3.2.1.20). Catalysed by alpha-glucosidase: U0030_12410.
- UDP-glucose <=> alpha,alpha'-Trehalose 6-phosphate. UDP-glucose + alpha-D-Glucose 6-phosphate <=> UDP + alpha,alpha'-Trehalose 6-phosphate (R02737, EC 2.4.1.15). Catalysed by trehalose 6-phosphate synthase: U0030_00345.
- alpha,alpha'-Trehalose 6-phosphate <=> alpha,alpha-Trehalose. alpha,alpha'-Trehalose 6-phosphate + H2O <=> alpha,alpha-Trehalose + Orthophosphate (R02778, EC 3.1.3.12). Catalysed by trehalose 6-phosphate phosphatase: otsB (U0030_00335).
- D-Glucuronolactone <=> D-Glucarate. D-Glucuronolactone + NAD+ + 2 H2O <=> D-Glucarate + NADH + H+ (R02957, EC 1.2.1.3). Catalysed by aldehyde dehydrogenase (NAD+): U0030_05985.
- 2,5-Dioxopentanoate <=> 2-Oxoglutarate. 2,5-Dioxopentanoate + NAD+ + H2O <=> 2-Oxoglutarate + NADH + H+ (R11768, EC 1.2.1.-). Catalysed by alpha-ketoglutaric semialdehyde dehydrogenase: U0030_00235.
- O-Succinyl-L-homoserine <=> 2-Oxobutanoate. O-Succinyl-L-homoserine + H2O <=> 2-Oxobutanoate + Succinate + Ammonia (R00999, EC 2.5.1.48). Catalysed by cystathionine gamma-synthase: metB.
- O-Succinyl-L-homoserine <=> L-Homocysteine. O-Succinyl-L-homoserine + Hydrogen sulfide <=> L-Homocysteine + Succinate (R01288, EC 2.5.1.48). Catalysed by cystathionine gamma-synthase: metB.
- Indole-3-acetaldehyde <=> Indole-3-acetate. Indole-3-acetaldehyde + NAD+ + H2O <=> Indole-3-acetate + NADH + H+ (R02678, EC 1.2.1.3). Catalysed by aldehyde dehydrogenase (NAD+): U0030_05985.
- (Indol-3-yl)acetamide <=> Indole-3-acetate. (Indol-3-yl)acetamide + H2O <=> Indole-3-acetate + Ammonia (R03096, EC 3.5.1.4). Catalysed by amidase: U0030_03880.
- 3-Hydroxyanthranilate <=> Cinnavalininate. 2 3-Hydroxyanthranilate + 4 Oxygen <=> Cinnavalininate + 2 Superoxide + 2 Hydrogen peroxide + 2 H+ (R02670, EC 1.11.1.21, 1.11.1.6). Catalysed by catalase: U0030_08080; catalase-peroxidase: katG.
- Nicotinate D-ribonucleotide <=> Nicotinate. Nicotinate D-ribonucleotide + Diphosphate + ADP + Orthophosphate <=> Nicotinate + 5-Phospho-alpha-D-ribose 1-diphosphate + ATP + H2O + H+ (R01724, EC 6.3.4.21). Catalysed by nicotinate phosphoribosyltransferase: U0030_11980.
- Nicotinate D-ribonucleotide <=> Deamino-NAD+. Deamino-NAD+ + H2O <=> AMP + Nicotinate D-ribonucleotide (R03004, EC 3.6.1.22, 3.6.1.9). Catalysed by NAD+ diphosphatase: nudC (U0030_13910); nucleoside triphosphate diphosphatase: mazG.
- Nicotinate D-ribonucleotide <=> Nicotinate D-ribonucleoside. Nicotinate D-ribonucleotide + H2O <=> Nicotinate D-ribonucleoside + Orthophosphate (R03346, EC 3.1.3.5). Catalysed by 5'/3'-nucleotidase: surE.
- NAD+ <=> NADP+. ATP + NAD+ <=> ADP + NADP+ (R00104, EC 2.7.1.23). Catalysed by NAD+ kinase: U0030_04980.
- NAD+ <=> Nicotinamide. NAD+ + Histone N6-acetyl-L-lysine + H2O <=> Nicotinamide + Histone-L-lysine + O-Acetyl-ADP-ribose + H+ (R10633, EC 2.3.1.286). Catalysed by NAD-dependent protein deacetylase/lipoamidase: U0030_01480.
- NAD+ <=> Nicotinamide. NAD+ + Protein N6-acetyl-L-lysine + H2O <=> Nicotinamide + Protein lysine + O-Acetyl-ADP-ribose + H+ (R10634, EC 2.3.1.286). Catalysed by NAD-dependent protein deacetylase/lipoamidase: U0030_01480.
- NAD+ <=> NADP+. NADPH + NAD+ + H+ <=> NADP+ + NADH + H+ (R13176, EC 7.1.1.1). Catalysed by proton-translocating NAD(P)+ transhydrogenase subunit alpha: U0030_03450, U0030_03460; proton-translocating NAD(P)+ transhydrogenase subunit beta: U0030_03475.
- dGDP <=> dGTP. dGTP + Pyruvate <=> dGDP + Phosphoenolpyruvate (R01858, EC 2.7.1.40). Catalysed by pyruvate kinase: pyk.
- dGDP <=> dGMP. ATP + dGMP <=> ADP + dGDP (R02090, EC 2.7.4.8). Catalysed by guanylate kinase: gmk.
- dCDP <=> dCMP. ATP + dCMP <=> ADP + dCDP (R01665, EC 2.7.4.25). Catalysed by CMP/dCMP kinase: cmk.
- 4-Methyl-2-oxopentanoate <=> L-Leucine. L-Leucine + H2O + NAD+ <=> 4-Methyl-2-oxopentanoate + Ammonia + NADH + H+ (R01088, EC 1.4.1.9). Catalysed by leucine dehydrogenase: U0030_11210.
- Links Enzyme N6-(lipoyl)lysine + 4-Methyl-2-oxopentanoate and [Dihydrolipoyllysine-residue (2-methylpropanoyl)transferase] S-(3-methylbutanoyl)dihydrolipoyllysine. 4-Methyl-2-oxopentanoate + Enzyme N6-(lipoyl)lysine <=> [Dihydrolipoyllysine-residue (2-methylpropanoyl)transferase] S-(3-methylbutanoyl)dihydrolipoyllysine + CO2 (R01702, EC 1.2.4.4). Catalysed by 2-oxoisovalerate dehydrogenase E1 component subunit alpha: U0030_13460; 2-oxoisovalerate dehydrogenase E1 component subunit beta: U0030_13465.
- L-Alanine <=> Pyruvate. L-Alanine + NAD+ + H2O <=> Pyruvate + Ammonia + NADH + H+ (R00396, EC 1.4.1.1). Catalysed by alanine dehydrogenase: ald (U0030_13785).
- L-Alanine <=> D-Alanine (R00401, EC 5.1.1.1). Catalysed by alanine racemase: alr (U0030_08770).
- 4-Guanidinobutanamide <=> 4-Guanidinobutanoate. 4-Guanidinobutanamide + H2O <=> 4-Guanidinobutanoate + Ammonia (R03180, EC 3.5.1.4). Catalysed by amidase: U0030_03880.
- D-Arginine <=> 5-Guanidino-2-oxopentanoate. D-Arginine + 2-Oxo acid <=> 5-Guanidino-2-oxopentanoate + D-Amino acid (R02924, EC 2.6.1.21). Catalysed by D-alanine transaminase: U0030_08505.
- Indole <=> L-Tryptophan. L-Serine + Indole <=> L-Tryptophan + H2O (R00674, EC 4.2.1.20). Catalysed by tryptophan synthase alpha chain: trpA; tryptophan synthase beta chain: trpB.
- Pyridoxal phosphate <=> Pyridoxamine phosphate. Pyridoxamine phosphate + H2O + Oxygen <=> Pyridoxal phosphate + Ammonia + Hydrogen peroxide (R00277, EC 1.4.3.5). Catalysed by pyridoxamine 5'-phosphate oxidase: pdxH.
- D-Glucono-1,5-lactone <=> D-Glucose. D-Glucose + Ubiquinone <=> D-Glucono-1,5-lactone + Ubiquinol (R06620, EC 1.1.5.2). Catalysed by quinoprotein glucose dehydrogenase: U0030_07630, U0030_10955.
- dTTP <=> dTMP. dTTP + H2O <=> dTMP + Diphosphate (R11323, EC 3.6.1.9, 3.6.1.-). Catalysed by nucleoside triphosphate diphosphatase: mazG; nucleoside triphosphate pyrophosphatase: U0030_04405, U0030_15660.
- Thymidine <=> dTMP. dTMP + H2O <=> Thymidine + Orthophosphate (R01569, EC 3.1.3.5, 3.1.3.89). Catalysed by 5'/3'-nucleotidase: surE; 5'-nucleotidase: U0030_04270.
- 3-Hydroxypimeloyl-CoA <=> 3-Oxopimeloyl-CoA. 3-Hydroxypimeloyl-CoA + NAD+ <=> 3-Oxopimeloyl-CoA + NADH + H+ (R05305, EC 1.1.1.35). Catalysed by 3-hydroxyacyl-CoA dehydrogenase / enoyl-CoA hydratase / 3-hydroxybutyryl-CoA epimerase: U0030_14300.
- 3-Oxopimeloyl-CoA <=> Glutaryl-CoA. 3-Oxopimeloyl-CoA + CoA <=> Glutaryl-CoA + Acetyl-CoA (R05586, EC 2.3.1.16). Catalysed by acetyl-CoA acyltransferase: U0030_00360.
- Biotin <=> Biotinyl-5'-AMP. ATP + Biotin <=> Diphosphate + Biotinyl-5'-AMP (R01074, EC 6.3.4.15). Catalysed by BirA family transcriptional regulator, biotin operon repressor / biotin---[acetyl-CoA-carboxylase] ligase: U0030_09530.
- Biotinyl-5'-AMP <=> Holo-[carboxylase]. Biotinyl-5'-AMP + Apo-[carboxylase] <=> AMP + Holo-[carboxylase] (R05145, EC 6.3.4.15). Catalysed by BirA family transcriptional regulator, biotin operon repressor / biotin---[acetyl-CoA-carboxylase] ligase: U0030_09530.
- HCO3- <=> CO2. HCO3- + H+ <=> CO2 + H2O (R10092, EC 4.2.1.1). Catalysed by carbonic anhydrase: U0030_12650.
- Maltose <=> D-Glucose. Maltose + H2O <=> 2 D-Glucose (R00028, EC 3.2.1.20). Catalysed by alpha-glucosidase: U0030_12410.
- Tetrahydrobiopterin <=> 4a-Hydroxytetrahydrobiopterin. L-Phenylalanine + Tetrahydrobiopterin + Oxygen <=> L-Tyrosine + 4a-Hydroxytetrahydrobiopterin (R07211, EC 1.14.16.1). Catalysed by phenylalanine-4-hydroxylase: phhA.
- 4a-Hydroxytetrahydrobiopterin <=> Dihydrobiopterin. 4a-Hydroxytetrahydrobiopterin <=> Dihydrobiopterin + H2O (R04734, EC 4.2.1.96). Catalysed by 4a-hydroxytetrahydrobiopterin dehydratase: U0030_13960.
- Tetrahydrobiopterin <=> 7,8-Dihydrobiopterin. Tetrahydrobiopterin + NADP+ <=> 7,8-Dihydrobiopterin + NADPH + H+ (R11765, EC 1.5.1.3). Catalysed by dihydrofolate reductase: U0030_07020.
- Reduced FMN <=> Prenylated FMNH2. Dimethylallyl phosphate + Reduced FMN <=> Prenylated FMNH2 + Orthophosphate (R11225, EC 2.5.1.129). Catalysed by flavin prenyltransferase: U0030_10705.
- S-(Hydroxymethyl)glutathione <=> S-Formylglutathione. S-(Hydroxymethyl)glutathione + NAD+ <=> S-Formylglutathione + NADH + H+ (R06983, EC 1.1.1.284). Catalysed by S-(hydroxymethyl)glutathione dehydrogenase / alcohol dehydrogenase: U0030_01485.
- S-Formylglutathione <=> Formate. S-Formylglutathione + H2O <=> Formate + Glutathione (R00527, EC 3.1.2.12). Catalysed by S-formylglutathione hydrolase: fghA (U0030_01505).

Name of this pathway: Metabolic pathways - Brevundimonas bullata
KEGG pathway bbul01100
